coenzyme B biosynthesis in an organism or community that the file does not name
Subsystem of agita_genomic (mishakula-group/Dechloromonas_agitata_GSM), a genome-scale metabolic model of an organism or community that the file does not name. It holds 7 reactions and 2 genes.

- NAD-c0 + Isocitrate-c0 => CO2-c0 + NADH-c0 + 2-Oxoglutarate-c0 in the cytosol. Isocitrate:NAD+ oxidoreductase (decarboxylating) (EC 1.1.1.87, 1.1.1.286), encoded by NZ_KI912532_1_104823_103774 or NZ_KI912532_1_2012452_2011376. Closed in the default model.
- H+-c0 + CoA-c0 + Homocitrate <=> H2O-c0 + 2-Oxoglutarate-c0 + Acetyl-CoA-c0 in the cytosol. acetyl-CoA:2-oxoglutarate C-acetyltransferase (thioester-hydrolysing, carboxymethyl forming) (EC 2.3.3.14, 4.1.3.21), no gene assigned.
- NAD-c0 + Homoisocitrate-c0 <=> H+-c0 + NADH-c0 + Oxaloglutarate-c0 in the cytosol. (1R,2S)-1-hydroxybutane-1,2,4-tricarboxylate:NAD+ oxidoreductase (decarboxylating) (EC 1.1.1.87, 1.1.1.286), encoded by NZ_KI912532_1_104823_103774 or NZ_KI912532_1_2012452_2011376.
- H+-c0 + Oxaloglutarate-c0 => CO2-c0 + 2-Oxoadipate-c0 in the cytosol. (1R,2S)-1-hydroxybutane-1,2,4-tricarboxylate:NAD+ oxidoreductase (decarboxylating) (EC 1.1.1.87, 1.1.1.286), encoded by NZ_KI912532_1_104823_103774 or NZ_KI912532_1_2012452_2011376.
- NAD-c0 + Homoisocitrate-c0 => CO2-c0 + NADH-c0 + 2-Oxoadipate-c0 in the cytosol. (1R,2S)-1-hydroxybutane-1,2,4-tricarboxylate:NAD+ oxidoreductase (decarboxylating) (EC 1.1.1.87, 1.1.1.286), encoded by NZ_KI912532_1_104823_103774 or NZ_KI912532_1_2012452_2011376.
- NAD-c0 + D-threo-Isocitric acid => CO2-c0 + NADH-c0 + 2-Oxoglutarate-c0 in the cytosol. Isocitrate:NAD+ oxidoreductase (decarboxylating) (EC 1.1.1.87, 1.1.1.286), encoded by NZ_KI912532_1_104823_103774 or NZ_KI912532_1_2012452_2011376. Closed in the default model.
- NAD-c0 + D-erythro-Isocitric acid => CO2-c0 + NADH-c0 + 2-Oxoglutarate-c0 in the cytosol. Isocitrate:NAD+ oxidoreductase (decarboxylating) (EC 1.1.1.87, 1.1.1.286), encoded by NZ_KI912532_1_104823_103774 or NZ_KI912532_1_2012452_2011376. Closed in the default model.